A KEGG organism pathway
Organism: Helicobacter pylori oki102 (Prokaryotes > Bacteria > Campylobacterota > Helicobacter)
Projected from a reference pathway through KEGG orthologs, so not all of it need apply to this organism.

[Reaction sequence 1]
Step 1: H. pylori KDO2-lipid A => 1-Dephospho-KDO2-lipid A. H. pylori KDO2-lipid A + H2O <=> 1-Dephospho-KDO2-lipid A + Orthophosphate (R12201, EC 3.1.3.-). Catalysed by lipid A 1-phosphatase: HPOKI102_00130.
Step 2: 1-Dephospho-KDO2-lipid A => 1-PEtN-KDO2-lipid A. Phosphatidylethanolamine + 1-Dephospho-KDO2-lipid A <=> Diacylglycerol + 1-PEtN-KDO2-lipid A (R12202, EC 2.7.8.43). Catalysed by lipid A ethanolaminephosphotransferase: HPOKI102_00135.
Step 3: 1-PEtN-KDO2-lipid A => 1-PEtN-KDO-lipid A. 1-PEtN-KDO2-lipid A + H2O <=> 1-PEtN-KDO-lipid A + 3-Deoxy-D-manno-octulosonate (R12219, EC 3.2.1.144). Catalysed by 3-deoxy-D-manno-octulosonic acid-hydrolase: HPOKI102_04120; 3-deoxy-D-manno-octulosonic acid-hydrolase: HPOKI102_04115.
Step 4: 1-PEtN-KDO-lipid A => 4'-Dephosphorylated 1-PEtN-KDO-lipid A. 1-PEtN-KDO-lipid A + H2O <=> 4'-Dephosphorylated 1-PEtN-KDO-lipid A + Orthophosphate (R12203, EC 3.1.3.-). Catalysed by lipid A 4'-phosphatase: HPOKI102_08105.
Step 5: 4'-Dephosphorylated 1-PEtN-KDO-lipid A => H. pylori KDO-lipid A. 4'-Dephosphorylated 1-PEtN-KDO-lipid A + H2O <=> H. pylori KDO-lipid A + (R)-3-(Tetradecanoyloxy)hexadecanoic acid (R12204, EC 3.1.1.-). Catalysed by lipid A 3-O-deacylase: HPOKI102_03560.

[Reaction sequence 2 (genes listed for only part of it)]
Step 1: UDP-N-acetyl-alpha-D-glucosamine => UDP-3-O-(3-hydroxytetradecanoyl)-N-acetylglucosamine. (3R)-3-Hydroxytetradecanoyl-[acyl-carrier protein] + UDP-N-acetyl-alpha-D-glucosamine <=> Acyl-carrier protein + UDP-3-O-(3-hydroxytetradecanoyl)-N-acetylglucosamine (R04567, EC 2.3.1.129). Catalysed by UDP-N-acetylglucosamine acyltransferase: HPOKI102_00405.
Step 2: UDP-3-O-(3-hydroxytetradecanoyl)-N-acetylglucosamine => UDP-3-O-(3-hydroxytetradecanoyl)-D-glucosamine. UDP-3-O-(3-hydroxytetradecanoyl)-N-acetylglucosamine + H2O <=> UDP-3-O-(3-hydroxytetradecanoyl)-D-glucosamine + Acetate (R04587, EC 3.5.1.108). Catalysed by UDP-3-O-[3-hydroxymyristoyl] N-acetylglucosamine deacetylase: HPOKI102_02280.
Step 3: UDP-3-O-(3-hydroxytetradecanoyl)-D-glucosamine => UDP-2,3-bis(3-hydroxytetradecanoyl)glucosamine. UDP-3-O-(3-hydroxytetradecanoyl)-D-glucosamine + (3R)-3-Hydroxytetradecanoyl-[acyl-carrier protein] <=> UDP-2,3-bis(3-hydroxytetradecanoyl)glucosamine + Acyl-carrier protein (R04550, EC 2.3.1.191). Catalysed by UDP-3-O-[3-hydroxymyristoyl] glucosamine N-acyltransferase: HPOKI102_01275.
Step 4: UDP-2,3-bis(3-hydroxytetradecanoyl)glucosamine => Lipid X. UDP-2,3-bis(3-hydroxytetradecanoyl)glucosamine + H2O <=> UMP + Lipid X (R04549, EC 3.6.1.54). Catalysed by UDP-2,3-diacylglucosamine hydrolase: HPOKI102_05565.
Step 5: UDP-2,3-bis(3-hydroxytetradecanoyl)glucosamine + Lipid X => Lipid A disaccharide. UDP-2,3-bis(3-hydroxytetradecanoyl)glucosamine + Lipid X <=> UDP + Lipid A disaccharide (R04606, EC 2.4.1.182). Catalysed by lipid-A-disaccharide synthase: HPOKI102_02705.
Step 6: Lipid A disaccharide => 2,3,2'3'-Tetrakis(3-hydroxytetradecanoyl)-D-glucosaminyl-1,6-beta-D-glucosamine 1,4'-bisphosphate. ATP + Lipid A disaccharide <=> ADP + 2,3,2'3'-Tetrakis(3-hydroxytetradecanoyl)-D-glucosaminyl-1,6-beta-D-glucosamine 1,4'-bisphosphate (R04657, EC 2.7.1.130). Catalysed by tetraacyldisaccharide 4'-kinase: HPOKI102_01955.
Step 7: 2,3,2'3'-Tetrakis(3-hydroxytetradecanoyl)-D-glucosaminyl-1,6-beta-D-glucosamine 1,4'-bisphosphate => 3-Deoxy-D-manno-octulosonyl-lipid IV(A). 2,3,2'3'-Tetrakis(3-hydroxytetradecanoyl)-D-glucosaminyl-1,6-beta-D-glucosamine 1,4'-bisphosphate + CMP-3-deoxy-D-manno-octulosonate <=> 3-Deoxy-D-manno-octulosonyl-lipid IV(A) + CMP (R04658, EC 2.4.99.12). Catalysed by 3-deoxy-D-manno-octulosonic-acid transferase: HPOKI102_05010.
Step 8: 3-Deoxy-D-manno-octulosonyl-lipid IV(A) => KDO2-lipid IVA. 3-Deoxy-D-manno-octulosonyl-lipid IV(A) + CMP-3-deoxy-D-manno-octulosonate <=> KDO2-lipid IVA + CMP (R05074, EC 2.4.99.13). Catalysed by 3-deoxy-D-manno-octulosonic-acid transferase: HPOKI102_05010.
Step 9: KDO2-lipid IVA => Lauroyl-KDO2-lipid IV(A). Dodecanoyl-[acyl-carrier protein] + KDO2-lipid IVA <=> Lauroyl-KDO2-lipid IV(A) + Acyl-carrier protein (R05146, EC 2.3.1.241). Catalysed by Kdo2-lipid IVA lauroyltransferase/acyltransferase: HPOKI102_01705.
Step 10: Lauroyl-KDO2-lipid IV(A) => KDO2-lipid A. Reaction R05075. No gene is listed for this step.

[Further reactions]
* KDO2-lipid A => KDO2-lipid A 1-(2-aminoethyl diphosphate). Phosphatidylethanolamine + KDO2-lipid A <=> Diacylglycerol + KDO2-lipid A 1-(2-aminoethyl diphosphate) (R11555, EC 2.7.8.43). Catalysed by lipid A ethanolaminephosphotransferase: HPOKI102_00135.
* KDO2-lipid A 1-(2-aminoethyl diphosphate) => KDO2-lipid A 1,4'-bis(2-aminoethyl diphosphate). Phosphatidylethanolamine + KDO2-lipid A 1-(2-aminoethyl diphosphate) <=> Diacylglycerol + KDO2-lipid A 1,4'-bis(2-aminoethyl diphosphate) (R11557, EC 2.7.8.43). Catalysed by lipid A ethanolaminephosphotransferase: HPOKI102_00135.
* KDO2-lipid A => 3'-O-Deacylated KDO2-lipid A. KDO2-lipid A + H2O <=> 3'-O-Deacylated KDO2-lipid A + (R)-3-(Tetradecanoyloxy)tetradecanoic acid (R12196, EC 3.1.1.-). Catalysed by lipid A 3-O-deacylase: HPOKI102_03560.
* Octadecanoyl-[acyl-carrier protein] + H. pylori KDO2-lipid IVA <=> Stearoyl-KDO2-lipid IVA + Acyl-carrier protein (R12193, EC 2.3.1.-). Catalysed by Kdo2-lipid IVA lauroyltransferase/acyltransferase: HPOKI102_01705.
* Stearoyl-KDO2-lipid IVA => H. pylori KDO2-lipid A. Tetradecanoyl-[acp] + Stearoyl-KDO2-lipid IVA <=> H. pylori KDO2-lipid A + Acyl-carrier protein (R12194, EC 2.3.1.-). Catalysed by Kdo2-lipid IVA 3' secondary acyltransferase: HPOKI102_01655.
* 3-Deoxy-D-manno-octulosonyl-lipid IV(A) + CMP-3-deoxy-D-manno-octulosonate <=> Di[3-deoxy-D-manno-octulosonyl]-lipid IV(A) + CMP (R06285, EC 2.4.99.13). Catalysed by 3-deoxy-D-manno-octulosonic-acid transferase: HPOKI102_05010.

[Other genes on the map]
* HPOKI102_01700: glycosyl transferase family 1 [K02841; EC 2.4.99.23]
* HPOKI102_06285: ADP-heptose--LPS heptosyltransferase [K02843; EC 2.4.99.24]
* HPOKI102_00280: lipopolysaccharide 1,2-glucosyltransferase [K03279; EC 2.4.1.58]
* HPOKI102_01095: lipopolysaccharide 1,2-glucosyltransferase [K03279; EC 2.4.1.58]
* HPOKI102_04620: lipopolysaccharide 1,2-glucosyltransferase [K03279; EC 2.4.1.58]

This pathway is Lipopolysaccharide biosynthesis - Helicobacter pylori oki102.
KEGG pathway hpyb00540
Class: Metabolism > Glycan biosynthesis and metabolism

[Modules complete in this genome]
* KDO2-lipid A biosynthesis, Raetz pathway, non-LpxL-LpxM type (M00866)
* KDO2-lipid A modification pathway (M00867)
